Reactions with no subsystem in Limosilactobacillus fermentum (part 1 of 2)
Subsystem of Lactobacillus fermentum 28-3-CHN (Tjmoutinho/Lactobacillus), a genome-scale metabolic model of Limosilactobacillus fermentum. It holds 289 reactions and 206 genes.

reaction | equation | compartment | EC | gene rule | PMID
rxn00390_c: N-Acyl-L-aspartate amidohydrolase | H2O + N-Acyl-L-aspartate <-> L-Aspartate + Carboxylic acid | cytosol | 3.5.1.15 | 575599_._3_._peg_._669 | -
rxn12637_c: aminopeptidase | H2O + gly-asp-L <-> Glycine + L-Aspartate | cytosol | 3.4.13.18 | 575599_._3_._peg_._887 or 575599_._3_._peg_._1556 | -
rxn12846_c: Gly-Phe aminopeptidase | H2O + Gly-Phe <-> Glycine + L-Phenylalanine | cytosol | 3.4.11.2 | 575599_._3_._peg_._887 or 575599_._3_._peg_._1556 | -
rxn12641_c: aminopeptidase | H2O + L-alanylglycine <-> Glycine + L-Alanine | cytosol | 3.4.13.18 | 575599_._3_._peg_._887 or 575599_._3_._peg_._1556 | -
rxn12847_c: Gly-Try aminopeptidase | H2O + Gly-Tyr <-> Glycine + L-Tyrosine | cytosol | 3.4.11.2 | 575599_._3_._peg_._887 or 575599_._3_._peg_._1556 | -
rxn12646_c: aminopeptidase | H2O + Gly-Gln <-> Glycine + L-Glutamine | cytosol | 3.4.13.18 | 575599_._3_._peg_._887 or 575599_._3_._peg_._1556 | -
rxn12844_c: Gly-Cys aminopeptidase | H2O + Gly-Cys <-> Glycine + L-Cysteine | cytosol | 3.4.11.2 | 575599_._3_._peg_._887 or 575599_._3_._peg_._1556 | -
rxn12634_c: methionyl aminopeptidase | H2O + gly-glu-L <-> L-Glutamate + Glycine | cytosol | - | 575599_._3_._peg_._887 or 575599_._3_._peg_._1556 | -
rxn01210_c: 10-Formyltetrahydrofolate:L-glutamate ligase (ADP-forming) | ATP + L-Glutamate + 10-Formyltetrahydrofolate -> ADP + Phosphate + H+ + 10-Formyl-THF-L-glutamate | cytosol | 6.3.2.12, 6.3.2.17 | (575599_._3_._peg_._1384 or 575599_._3_._peg_._1482) and (575599_._3_._peg_._1384 or 575599_._3_._peg_._1482) | -
rxn12640_c: methionyl aminopeptidase | H2O + ala-L-glu-L <-> L-Glutamate + L-Alanine | cytosol | - | 575599_._3_._peg_._887 or 575599_._3_._peg_._1556 | -
rxn02339_c: 4-Hydroxy-L-glutamate:2-oxoglutarate aminotransferase | 2-Oxoglutarate + 4-Hydroxy-L-glutamate <-> L-Glutamate + 4-Hydroxy-2-oxoglutarate | cytosol | 2.6.1.23 | 575599_._3_._peg_._1003 or 575599_._3_._peg_._1218 or 575599_._3_._peg_._193 or 575599_._3_._peg_._950 | -
rxn00181_c: ATP:L-glutamate 1-phosphotransferase | ATP + L-Glutamate + H+ <-> ADP + L-Glutamyl 1-phosphate | cytosol | 2.7.2.13 | 575599_._3_._peg_._1153 | -
bio1: GramPositiveBiomass auto biomass | 41.2914 ATP + 0.00793966 NAD + 0.00793966 NADP + 0.00793966 CoA + 0.00793966 FAD + 0.00793966 Pyridoxal phosphate + 0.00793966 S-Adenosyl-L-methionine + 0.261005 L-Glutamate + 0.00793966 Heme + 0.00793966 Mn2+ + 0.409331 Glycine + 0.00793966 Zn2+ + 0.267561 L-Alanine + 0.0424026 GTP + 0.323695 L-Lysine + 0.148326 L-Aspartate + 0.00793966 GSH + 0.00793966 Sulfate + 0.193398 L-Arginine + 0.0261242 CTP + 0.261005 L-Glutamine + 0.216753 L-Serine + 0.00793966 TPP + 0.00793966 Cu2+ + 0.113498 L-Methionine + 0.0282247 UTP + 0.00793966 Ca2+ + 0.0544956 L-Tryptophan + 0.176189 L-Phenylalanine + 41.257 H+ + 0.11104 L-Tyrosine + 0.056954 L-Cysteine + 0.00793966 Tetrahydrofolate + 0.00793966 Cl- + 0.34746 L-Leucine + 0.0128721 dATP + 0.00793966 Putrescine + 0.0819482 L-Histidine + 0.161028 L-Proline + 0.148326 L-Asparagine + 0.00793966 Co2+ + 0.307716 L-Valine + 0.186842 L-Threonine + 0.00793966 Calomide + 0.00793966 10-Formyltetrahydrofolate + 0.00793966 K+ + 0.00793966 Riboflavin + 0.0140007 dGTP + 0.00793966 Mg + 0.00793966 Spermidine + 0.270429 L-Isoleucine + 0.00793966 5-Methyltetrahydrofolate + 0.0140007 dCTP + 0.0128721 TTP + 0.00793966 Siroheme + 0.00180606 Bactoprenyl diphosphate + 0.00793966 Fe2+ + 0.00793966 fe3 + 0.00180606 tcam + 0.00793966 ACP + 0.00793966 2-Demethylmenaquinone 8 + 0.00793966 Menaquinone 8 + 0.00858713 phosphatidylethanolamine dioctadecanoyl + 0.00858713 Phosphatidylglycerol dioctadecanoyl + 0.00793966 Ubiquinone-8 + 0.00180606 Peptidoglycan polymer (n subunits) + 0.00180606 glycerol teichoic acid (n=45), linked, unsubstituted + 0.00180606 glycerol teichoic acid (n=45), linked, D-ala substituted + 0.00180606 glycerol teichoic acid (n=45), linked, glucose substituted + 0.00858713 Diisoheptadecanoylphosphatidylethanolamine + 0.00858713 Dianteisoheptadecanoylphosphatidylethanolamine + 0.00858713 Diisoheptadecanoylphosphatidylglycerol + 0.00858713 Dianteisoheptadecanoylphosphatidylglycerol + 0.00180606 Stearoyllipoteichoic acid (n=24), linked, unsubstituted + 0.00180606 Isoheptadecanoyllipoteichoic acid (n=24), linked, unsubstituted + 0.00180606 Anteisoheptadecanoyllipoteichoic acid (n=24), linked, unsubstituted + 0.00180606 Stearoyllipoteichoic acid (n=24), linked, glucose substituted + 0.00180606 Isoheptadecanoyllipoteichoic acid (n=24), linked, glucose substituted + 0.00180606 Anteisoheptadecanoyllipoteichoic acid (n=24), linked, glucose substituted + 0.00180606 Stearoyllipoteichoic acid (n=24), linked, N-acetyl-D-glucosamine + 0.00180606 Isoheptadecanoyllipoteichoic acid (n=24), linked, N-acetyl-D-glucosamine + 0.00180606 Anteisoheptadecanoyllipoteichoic acid (n=24), linked, N-acetyl-D-glucosamine + 0.00180606 Stearoyllipoteichoic acid (n=24), linked, D-alanine substituted + 0.00180606 Isoheptadecanoyllipoteichoic acid (n=24), linked, D-alanine substituted + 0.00180606 Anteisoheptadecanoyllipoteichoic acid (n=24), linked, D-alanine substituted + 0.00858713 Stearoylcardiolipin (B. subtilis) + 0.00858713 Isoheptadecanoylcardiolipin (B. subtilis) + 0.00858713 Anteisoheptadecanoylcardiolipin (B. subtilis) + Protein biosynthesis + DNA replication + RNA transcription -> 45.354 H2O + 41.257 ADP + 41.2491 Phosphate + 0.184892 PPi + 0.00793966 Dimethylbenzimidazole + 0.00793966 Cobinamide + Biomass + 0.00793966 apo-ACP + 0.00722423 Peptidoglycan polymer (n-1 subunits) | cytosol | - | - | -
rxn10199_c: Peptidoglycan subunit synthesis | Undecaprenyl-diphospho-N-acetylmuramoyl--N-acetylglucosamine-L-ala-D-glu-meso-2-6-diaminopimeloyl-D-ala-D-ala + Peptidoglycan polymer (n-1 subunits) <-> Bactoprenyl diphosphate + Peptidoglycan polymer (n subunits) | cytosol | - | 575599_._3_._peg_._1077 or 575599_._3_._peg_._1488 | -
rxn10196_c: Teichoic acid (D-alanine substituted) export | Prenol-45n teichoic acid-alanine substituted + Peptidoglycan polymer (n-1 subunits) -> H+ + Undecaprenylphosphate + glycerol teichoic acid (n=45), linked, D-ala substituted | cytosol | 3.6.3.40 | - | -
rxn10194_c: Teichoic acid (unsubstituted) export | Prenol-45n teichoic acid + Peptidoglycan polymer (n-1 subunits) -> H+ + Undecaprenylphosphate + glycerol teichoic acid (n=45), linked, unsubstituted | cytosol | 3.6.3.40 | - | -
rxn10195_c: Teichoic acid (glucose substituted) export | Prenol-45n teichoic acid-glucose substituted + Peptidoglycan polymer (n-1 subunits) -> H+ + Undecaprenylphosphate + glycerol teichoic acid (n=45), linked, glucose substituted | cytosol | 3.6.3.40 | - | -
rxn12644_c: methionyl aminopeptidase | H2O + ala-L-Thr-L <-> L-Alanine + L-Threonine | cytosol | - | 575599_._3_._peg_._887 or 575599_._3_._peg_._1556 | -
rxn12639_c: aminopeptidase | H2O + Ala-Gln <-> L-Alanine + L-Glutamine | cytosol | 3.4.13.18 | 575599_._3_._peg_._887 or 575599_._3_._peg_._1556 | -
rxn12633_c: aminopeptidase | H2O + ala-L-asp-L <-> L-Alanine + L-Aspartate | cytosol | 3.4.13.18 | 575599_._3_._peg_._887 or 575599_._3_._peg_._1556 | -
rxn12642_c: aminopeptidase | H2O + Ala-His <-> L-Alanine + L-Histidine | cytosol | 3.4.13.18 | 575599_._3_._peg_._887 or 575599_._3_._peg_._1556 | -
rxn12636_c: methionyl aminopeptidase | H2O + H+ + met-L-ala-L <-> L-Alanine + L-Methionine | cytosol | - | 575599_._3_._peg_._887 or 575599_._3_._peg_._1556 | -
rxn12635_c: aminopeptidase | H2O + Gly-Met <-> Glycine + L-Methionine | cytosol | 3.4.13.18 | 575599_._3_._peg_._887 or 575599_._3_._peg_._1556 | -
rxn12845_c: Gly-Leu aminopeptidase | H2O + Gly-Leu <-> Glycine + L-Leucine | cytosol | 3.4.11.2 | 575599_._3_._peg_._887 or 575599_._3_._peg_._1556 | -
rxn03094_c: Glycodeoxycholate amidohydrolase | H2O + Glycodeoxycholate <-> Glycine + Deoxycholate | cytosol | 3.5.1.24 | 575599_._3_._peg_._289 or 575599_._3_._peg_._834 | -
rxn12645_c: methionyl aminopeptidase | H2O + gly-asn-L <-> Glycine + L-Asparagine | cytosol | - | 575599_._3_._peg_._887 or 575599_._3_._peg_._1556 | -
rxn03095_c: Taurodeoxycholate amidohydrolase | H2O + Taurodeoxycholate <-> Taurine + Deoxycholate | cytosol | 3.5.1.24 | 575599_._3_._peg_._289 or 575599_._3_._peg_._834 | -
rxn00859_c: L-Histidinol:NAD+ oxidoreductase | H2O + 2 NAD + L-Histidinol <-> 2 NADH + 3 H+ + L-Histidine | cytosol | 1.1.1.23 | 575599_._3_._peg_._40 | -
rxn09310_c: thiazole phosphate synthesis | ATP + L-Tyrosine + L-Cysteine + 1-deoxy-D-xylulose5-phosphate -> H2O + CO2 + PPi + AMP + L-Alanine + 2 H+ + 4-Methyl-5--2-phosphoethyl-thiazole + 4-Hydroxy-benzylalcohol | cytosol | - | 575599_._3_._peg_._15 | -
rxn01816_c: O-Succinyl-L-homoserine succinate-lyase (adding cysteine) | Succinate + H+ + Cystathionine <-> L-Cysteine + O-Succinyl-L-homoserine | cytosol | 2.5.1.48 | 575599_._3_._peg_._315 | -
rxn06062_c: O-Acylcarnitine acylhydrolase | H2O + O-Acylcarnitine <-> Carboxylic acid + H+ + Carnitine | cytosol | 3.1.1.28 | 575599_._3_._peg_._1597 or 575599_._3_._peg_._728 | -
rxn05824_c: Acyl-CoA hydrolase | H2O + Acyl-CoA <-> CoA + Carboxylic acid + 2 H+ | cytosol | 3.1.2.18, 3.1.2.19, 3.1.2.20 | 575599_._3_._peg_._1451 | -
rxn07056_c: rxn07056 | H2O + Amide <-> NH3 + Carboxylic acid | cytosol | 3.5.1.1, 3.5.1.12, 3.5.1.19 | 575599_._3_._peg_._180 | -
rxn10298_c: palmitoyl-lipoteichoic acid synthesis (n=24), linked, glucose substituted | 24 UDP-glucose + Palmitoyllipoteichoic acid (n=24), linked, unsubstituted <-> 24 UDP + Palmitoyllipoteichoic acid (n=24), linked, glucose substituted | cytosol | 2.4.1.52 | 575599_._3_._peg_._452 or 575599_._3_._peg_._453 | -
rxn05457_c: [Acyl-carrier-protein] acetyltransferase | CoA + Myristoyl-ACP <-> Myristoyl-CoA + ACP | cytosol | - | 575599_._3_._peg_._1208 | -
rxn05459_c: stearyl-ACP:[acyl-carrier-protein] transferase | CoA + H+ + Octodecanoyl-ACP <-> strcoa + ACP | cytosol | 2.3.1.3 | 575599_._3_._peg_._1208 | -
rxn05453_c: 13-methyl-tetra-decanoyl-ACP:[acyl-carrier-protein] transferase | CoA + 2 H+ + 13-methyl-tetra-decanoyl-ACP <-> fa3coa + ACP | cytosol | 2.3.1.0 | 575599_._3_._peg_._1208 | -
rxn05358_c: 2-methylbutanoyl-CoA:[acyl-carrier-protein] transferase | 2-Methylbutyryl-CoA + ACP <-> CoA + H+ + 2-methylbutyryl-ACP | cytosol | 2.3.1.0 | 575599_._3_._peg_._1208 | -
rxn05359_c: 4-methyl-3-oxo-hexanoyl-ACP:malonyl-[acyl-carrier-protein] C-acyltransferase (decarboxylating) | Malonyl-acyl-carrierprotein- + 2-methylbutyryl-ACP -> CO2 + ACP + 4-methyl-3-oxo-hexanoyl-ACP | cytosol | 2.3.1.0 | 575599_._3_._peg_._1206 and 575599_._3_._peg_._1210 | -
rxn05408_c: 2-methylpropionyl-CoA:[acyl-carrier-protein] transferase | Isobutyryl-CoA + ACP <-> CoA + H+ + isobutyryl-ACP | cytosol | 2.3.1.0 | 575599_._3_._peg_._1208 | -
rxn05409_c: 2-methylpropionyl-ACP:malonyl-[acyl-carrier-protein] C-acyltransferase (decarboxylating) | Malonyl-acyl-carrierprotein- + isobutyryl-ACP -> CO2 + ACP + 4-methyl-3-oxo-pentanoyl-ACP | cytosol | 2.3.1.0 | 575599_._3_._peg_._1206 and 575599_._3_._peg_._1210 | -
rxn05452_c: 14-methyl-hexa-decanoyl-ACP:[acyl-carrier-protein] transferase | CoA + 2 H+ + 14-methyl-hexa-decanoyl-ACP <-> fa12coa + ACP | cytosol | 2.3.1.0 | 575599_._3_._peg_._1208 | -
rxn10215_c: anteisoheptadecanoyl-1-acylglycerol-3-phosphate O-acyltransferase | fa12coa + 1-anteisoheptadecanoyl-sn-glycerol 3-phosphate -> CoA + H+ + 1,2-dianteisoheptadecanoyl-sn-glycerol 3-phosphate | cytosol | 2.3.1.51 | - | -
rxn10254_c: anteisoheptadecanoyl-Diacylglycerol kinase | ATP + 1,2-Dianteisoheptadecanoyl-sn-glycerol <-> ADP + 1,2-dianteisoheptadecanoyl-sn-glycerol 3-phosphate | cytosol | 2.7.1.107 | 575599_._3_._peg_._280 | -
rxn10221_c: anteisoheptadecanoyl-phosphatidate cytidylyltransferase | CTP + 1,2-dianteisoheptadecanoyl-sn-glycerol 3-phosphate <-> PPi + H+ + CDP-1,2-dianteisoheptadecanoylglycerol | cytosol | 2.7.7.41 | 575599_._3_._peg_._83 | -
rxn10260_c: anteisoheptadecanoyl-CDPdiacylglycerol:sn-glycerol-3-phosphate 3-phosphatidyltransferase | Glycerol-3-phosphate + CDP-1,2-dianteisoheptadecanoylglycerol <-> CMP + Dianteisoheptadecanoylphosphatidylglycerophosphate | cytosol | 2.7.8.5 | 575599_._3_._peg_._1395 | -
rxn10266_c: anteisoheptadecanoyl-Phosphatidylglycerophosphate phosphohydrolase | H2O + Dianteisoheptadecanoylphosphatidylglycerophosphate -> Phosphate + H+ + Dianteisoheptadecanoylphosphatidylglycerol | cytosol | 3.1.3.27 | - | -
rxn10338_c: anteisoheptadecanoyl-cardiolipin synthase | 2 Dianteisoheptadecanoylphosphatidylglycerol -> Glycerol + Anteisoheptadecanoylcardiolipin (B. subtilis) | cytosol | - | - | -
rxn08669_c: Glycerophosphodiester phosphodiesterase (Glycerophosphoglycerol) | H2O + Glycerophosphoglycerol <-> H+ + Glycerol-3-phosphate + Glycerol | cytosol | 3.1.4.46 | 575599_._3_._peg_._439 or 575599_._3_._peg_._920 | -
rxn10262_c: isopentadecanoyl-CDPdiacylglycerol:sn-glycerol-3-phosphate 3-phosphatidyltransferase | Glycerol-3-phosphate + CDP-1,2-diisopentadecanoylglycerol <-> CMP + Diisopentadecanoylphosphatidylglycerophosphate | cytosol | 2.7.8.5 | 575599_._3_._peg_._1395 | -
rxn10263_c: anteisopentadecanoyl-CDPdiacylglycerol:sn-glycerol-3-phosphate 3-phosphatidyltransferase | Glycerol-3-phosphate + CDP-1,2-dianteisopentadecanoylglycerol <-> CMP + Dianteisopentadecanoylphosphatidylglycerophosphate | cytosol | 2.7.8.5 | 575599_._3_._peg_._1395 | -
rxn09111_c: Phosphatidylglycerol synthase (n-C16:0) | Glycerol-3-phosphate + CDP-1,2-dihexadecanoylglycerol <-> CMP + Phosphatidylglycerophosphate dihexadecanoyl | cytosol | 2.7.8.5 | 575599_._3_._peg_._1395 | -
rxn09114_c: Phosphatidylglycerol synthase (n-C18:1) | Glycerol-3-phosphate + CDP-1,2-dioctadec-11-enoylglycerol <-> CMP + Phosphatidylglycerophosphate dioctadec-11-enoyl | cytosol | 2.7.8.5 | 575599_._3_._peg_._1395 | -
rxn10264_c: isohexadecanoyl-CDPdiacylglycerol:sn-glycerol-3-phosphate 3-phosphatidyltransferase | Glycerol-3-phosphate + CDP-1,2-diisohexadecanoylglycerol <-> CMP + Diisohexadecanoylphosphatidylglycerophosphate | cytosol | 2.7.8.5 | 575599_._3_._peg_._1395 | -
rxn09113_c: Phosphatidylglycerol synthase (n-C18:0) | Glycerol-3-phosphate + CDP-1,2-dioctadecanoylglycerol <-> CMP + Phosphatidylglycerophosphate dioctadecanoyl | cytosol | 2.7.8.5 | 575599_._3_._peg_._1395 | -
rxn09110_c: Phosphatidylglycerol synthase (n-C14:1) | Glycerol-3-phosphate + CDP-1,2-ditetradec-7-enoylglycerol <-> CMP + Phosphatidylglycerophosphate ditetradec-7-enoyl | cytosol | 2.7.8.5 | 575599_._3_._peg_._1395 | -
rxn09109_c: Phosphatidylglycerol synthase (n-C14:0) | Glycerol-3-phosphate + CDP-1,2-ditetradecanoylglycerol <-> CMP + Phosphatidylglycerophosphate ditetradecanoyl | cytosol | 2.7.8.5 | 575599_._3_._peg_._1395 | -
rxn10259_c: isoheptadecanoyl-CDPdiacylglycerol:sn-glycerol-3-phosphate 3-phosphatidyltransferase | Glycerol-3-phosphate + CDP-1,2-diisoheptadecanoylglycerol <-> CMP + Diisoheptadecanoylphosphatidylglycerophosphate | cytosol | 2.7.8.5 | 575599_._3_._peg_._1395 | -
rxn10265_c: isoheptadecanoyl-Phosphatidylglycerophosphate phosphohydrolase | H2O + Diisoheptadecanoylphosphatidylglycerophosphate -> Phosphate + H+ + Diisoheptadecanoylphosphatidylglycerol | cytosol | 3.1.3.27 | - | -
rxn10337_c: isoheptadecanoyl-cardiolipin synthase | 2 Diisoheptadecanoylphosphatidylglycerol -> Glycerol + Isoheptadecanoylcardiolipin (B. subtilis) | cytosol | - | - | -
rxn10261_c: isotetradecanoyl-CDPdiacylglycerol:sn-glycerol-3-phosphate 3-phosphatidyltransferase | Glycerol-3-phosphate + CDP-1,2-diisotetradecanoylglycerol <-> CMP + Diisotetradecanoylphosphatidylglycerophosphate | cytosol | 2.7.8.5 | 575599_._3_._peg_._1395 | -
rxn09108_c: Phosphatidylglycerol synthase (n-C12:0) | Glycerol-3-phosphate + CDP-1,2-didodecanoylglycerol <-> CMP + Phosphatidylglycerophosphate didodecanoyl | cytosol | 2.7.8.5 | 575599_._3_._peg_._1395 | -
rxn09112_c: Phosphatidylglycerol synthase (n-C16:1) | Glycerol-3-phosphate + CDP-1,2-dihexadec-9-enoylglycerol <-> CMP + Phosphatidylglycerophosphate dihexadec-9-enoyl | cytosol | 2.7.8.5 | 575599_._3_._peg_._1395 | -
rxn08822_c: Lysophospholipase L2 (2-acylglycerophosphotidate, n-C18:0) | 2 H+ + Glycerol-3-phosphate + ocdca -> H2O + 2-octadecanoyl-sn-glycerol 3-phosphate | cytosol | 3.1.1.5 | - | -
rxn09128_c: Phospholipase A1 (phosphatidate, n-C18:0) (periplasm) | H+ + ocdca + 2-octadecanoyl-sn-glycerol 3-phosphate -> H2O + 1,2-dioctadecanoyl-sn-glycerol 3-phosphate | cytosol | 3.1.1.32 | - | -
rxn08311_c: CDP-diacylglycerol synthetase (n-C18:0) | CTP + 1,2-dioctadecanoyl-sn-glycerol 3-phosphate <-> PPi + H+ + CDP-1,2-dioctadecanoylglycerol | cytosol | 2.7.7.41 | 575599_._3_._peg_._83 | -
rxn08299_c: diacylglycerol kinase (n-C18:0) | ATP + 1,2-Diacyl-sn-glycerol dioctadecanoyl <-> ADP + 1,2-dioctadecanoyl-sn-glycerol 3-phosphate | cytosol | 2.7.1.107 | 575599_._3_._peg_._280 | -
rxn10206_c: anteisoheptadecanoyl-glycerol-3-phosphate O-acyltransferase | Glycerol-3-phosphate + fa12coa -> CoA + 1-anteisoheptadecanoyl-sn-glycerol 3-phosphate | cytosol | 2.3.1.15 | - | -
rxn10205_c: isoheptadecanoyl-glycerol-3-phosphate O-acyltransferase | Glycerol-3-phosphate + fa11coa -> CoA + 1-isoheptadecanoyl-sn-glycerol 3-phosphate | cytosol | 2.3.1.15 | - | -
rxn10214_c: isoheptadecanoyl-1-acylglycerol-3-phosphate O-acyltransferase | fa11coa + 1-isoheptadecanoyl-sn-glycerol 3-phosphate -> CoA + H+ + 1,2-diisoheptadecanoyl-sn-glycerol 3-phosphate | cytosol | 2.3.1.51 | - | -
rxn10253_c: isoheptadecanoyl-Diacylglycerol kinase | ATP + 1,2-Diisoheptadecanoyl-sn-glycerol <-> ADP + 1,2-diisoheptadecanoyl-sn-glycerol 3-phosphate | cytosol | 2.7.1.107 | 575599_._3_._peg_._280 | -
rxn10220_c: isoheptadecanoyl-phosphatidate cytidylyltransferase | CTP + 1,2-diisoheptadecanoyl-sn-glycerol 3-phosphate <-> PPi + H+ + CDP-1,2-diisoheptadecanoylglycerol | cytosol | 2.7.7.41 | 575599_._3_._peg_._83 | -
rxn10226_c: isoheptadecanoyl-CDPdiacylglycerol-serine O-phosphatidyltransferase | L-Serine + CDP-1,2-diisoheptadecanoylglycerol -> CMP + 2 H+ + Diisoheptadecanoylphosphatidylserine | cytosol | 2.7.8.8 | - | -
rxn10232_c: isoheptadecanoyl-phosphatidylserine decarboxylase | 2 H+ + Diisoheptadecanoylphosphatidylserine -> CO2 + Diisoheptadecanoylphosphatidylethanolamine | cytosol | 4.1.1.65 | - | -
rxn10227_c: anteisoheptadecanoyl-CDPdiacylglycerol-serine O-phosphatidyltransferase | L-Serine + CDP-1,2-dianteisoheptadecanoylglycerol -> CMP + 2 H+ + Dianteisoheptadecanoylphosphatidylserine | cytosol | 2.7.8.8 | - | -
rxn10233_c: anteisoheptadecanoyl-phosphatidylserine decarboxylase | 2 H+ + Dianteisoheptadecanoylphosphatidylserine -> CO2 + Dianteisoheptadecanoylphosphatidylethanolamine | cytosol | 4.1.1.65 | - | -
rxn05451_c: 12-methyl-tetra-decanoyl-ACP:[acyl-carrier-protein] transferase | CoA + 2 H+ + 12-methyl-tetra-decanoyl-ACP <-> fa4coa + ACP | cytosol | 2.3.1.0 | 575599_._3_._peg_._1208 | -
rxn05455_c: 12-methyl-tridecanoyl-ACP:[acyl-carrier-protein] transferase | CoA + 2 H+ + 12-methyl-tridecanoyl-ACP <-> fa1coa + ACP | cytosol | 2.3.1.0 | 575599_._3_._peg_._1208 | -
rxn05454_c: 15-methyl-hexa-decanoyl-ACP:[acyl-carrier-protein] transferase | CoA + 2 H+ + 15-methyl-hexa-decanoyl-ACP <-> fa11coa + ACP | cytosol | 2.3.1.0 | 575599_._3_._peg_._1208 | -
rxn05456_c: 14-methyl-pentadecanoyl-ACP:[acyl-carrier-protein] transferase | CoA + 2 H+ + 14-methyl-pentadecanoyl-ACP <-> fa6coa + ACP | cytosol | 2.3.1.0 | 575599_._3_._peg_._1208 | -
rxn05383_c: 3-methylbutanoyl-CoA:[acyl-carrier-protein] transferase | Isovaleryl-CoA + ACP <-> CoA + H+ + isovaleryl-ACP | cytosol | 2.3.1.0 | 575599_._3_._peg_._1208 | -
rxn05384_c: 3-methylbutanoyl-ACP:malonyl-[acyl-carrier-protein] C-acyltransferase (decarboxylating) | Malonyl-acyl-carrierprotein- + isovaleryl-ACP -> CO2 + ACP + 5-methyl-3-oxo-hexanoyl-ACP | cytosol | 2.3.1.0 | 575599_._3_._peg_._1206 and 575599_._3_._peg_._1210 | -
rxn05385_c: 5-methyl-3-oxo-hexanoyl-ACP:NADP+ oxidoreductase | NADPH + H+ + 5-methyl-3-oxo-hexanoyl-ACP -> NADP + 5-methyl-3-hydroxy-hexanoyl-ACP | cytosol | 1.1.1.0 | - | -
rxn05386_c: 5-methyl-3-hydroxy-hexanoyl-ACP hydro-lyase | 5-methyl-3-hydroxy-hexanoyl-ACP -> H2O + 5-methyl-trans-hex-2-enoyl-ACP | cytosol | 4.2.1.0 | - | -
rxn05439_c: 5-methyl-trans-hex-2-enoyl-ACP:NAD+ oxidoreductase (A-specific) | NADH + H+ + 5-methyl-trans-hex-2-enoyl-ACP -> NAD + 5-methyl-hexanoyl-ACP | cytosol | 1.3.1.0 | 575599_._3_._peg_._1200 | -
rxn05388_c: 5-methyl-hexanoyl-ACP:malonyl-[acyl-carrier-protein] C-acyltransferase (decarboxylating) | Malonyl-acyl-carrierprotein- + 5-methyl-hexanoyl-ACP -> CO2 + ACP + 7-methyl-3-oxo-octanoyl-ACP | cytosol | 2.3.1.0 | 575599_._3_._peg_._1206 and 575599_._3_._peg_._1210 | -
rxn05389_c: 7-methyl-3-oxo-octanoyl-ACP:NADP+ oxidoreductase | NADPH + H+ + 7-methyl-3-oxo-octanoyl-ACP -> NADP + 7-methyl-3-hydroxy-octanoyl-ACP | cytosol | 1.1.1.0 | - | -
rxn05390_c: 7-methyl-3-hydroxy-octanoyl-ACP hydro-lyase | 7-methyl-3-hydroxy-octanoyl-ACP -> H2O + 7-methyl-trans-oct-2-enoyl-ACP | cytosol | 4.2.1.0 | - | -
rxn05440_c: 7-methyl-trans-oct-2-enoyl-ACP:NAD+ oxidoreductase (A-specific) | NADH + H+ + 7-methyl-trans-oct-2-enoyl-ACP -> NAD + 7-methyl-octanoyl-ACP | cytosol | 1.3.1.0 | 575599_._3_._peg_._1200 | -
rxn05392_c: 7-methyl-octanoyl-ACP:malonyl-[acyl-carrier-protein] C-acyltransferase (decarboxylating) | Malonyl-acyl-carrierprotein- + 7-methyl-octanoyl-ACP -> CO2 + ACP + 9-methyl-3-oxo-decanoyl-ACP | cytosol | 2.3.1.0 | 575599_._3_._peg_._1206 and 575599_._3_._peg_._1210 | -
rxn05393_c: 9-methyl-3-oxo-decanoyl-ACP:NADP+ oxidoreductase | NADPH + H+ + 9-methyl-3-oxo-decanoyl-ACP -> NADP + 9-methyl-3-hydroxy-decanoyl-ACP | cytosol | 1.1.1.0 | - | -
rxn05394_c: 9-methyl-3-hydroxy-decanoyl-ACP hydro-lyase | 9-methyl-3-hydroxy-decanoyl-ACP -> H2O + 9-methyl-trans-dec-2-enoyl-ACP | cytosol | 4.2.1.0 | - | -
rxn05441_c: 9-methyl-trans-dec-2-enoyl-ACP:NAD+ oxidoreductase (A-specific) | NADH + H+ + 9-methyl-trans-dec-2-enoyl-ACP -> NAD + 9-methyl-decanoyl-ACP | cytosol | 1.3.1.0 | 575599_._3_._peg_._1200 | -
rxn05396_c: 9-methyl-decanoyl-ACP:malonyl-[acyl-carrier-protein] C-acyltransferase (decarboxylating) | Malonyl-acyl-carrierprotein- + 9-methyl-decanoyl-ACP -> CO2 + ACP + 11-methyl-3-oxo-dodecanoyl-ACP | cytosol | 2.3.1.0 | 575599_._3_._peg_._1206 and 575599_._3_._peg_._1210 | -
rxn05397_c: 11-methyl-3-oxo-dodecanoyl-ACP:NADP+ oxidoreductase | NADPH + H+ + 11-methyl-3-oxo-dodecanoyl-ACP -> NADP + 11-methyl-3-hydroxy-dodecanoyl-ACP | cytosol | 1.1.1.0 | - | -
rxn05398_c: 11-methyl-3-hydroxy-dodecanoyl-ACP hydro-lyase | 11-methyl-3-hydroxy-dodecanoyl-ACP -> H2O + 11-methyl-trans-dodec-2-enoyl-ACP | cytosol | 4.2.1.0 | - | -
rxn05442_c: 11-methyl-trans-dodec-2-enoyl-ACP:NAD+ oxidoreductase (A-specific) | NADH + H+ + 11-methyl-trans-dodec-2-enoyl-ACP -> NAD + 11-methyl-dodecanoyl-ACP | cytosol | 1.3.1.0 | 575599_._3_._peg_._1200 | -
rxn05400_c: 11-methyl-dodecanoyl-ACP:malonyl-[acyl-carrier-protein] C-acyltransferase (decarboxylating) | Malonyl-acyl-carrierprotein- + 11-methyl-dodecanoyl-ACP -> CO2 + ACP + 13-methyl-3-oxo-tetra-decanoyl-ACP | cytosol | 2.3.1.0 | 575599_._3_._peg_._1206 and 575599_._3_._peg_._1210 | -
rxn05401_c: 13-methyl-3-oxo-tetra-decanoyl-ACP:NADP+ oxidoreductase | NADPH + H+ + 13-methyl-3-oxo-tetra-decanoyl-ACP -> NADP + 13-methyl-3-hydroxy-tetra-decanoyl-ACP | cytosol | 1.1.1.0 | - | -
rxn05402_c: 13-methyl-3-hydroxy-tetra-decanoyl-ACP hydro-lyase | 13-methyl-3-hydroxy-tetra-decanoyl-ACP -> H2O + 13-methyl-trans-tetra-dec-2-enoyl-ACP | cytosol | 4.2.1.0 | - | -
rxn05443_c: 13-methyl-trans-tetra-dec-2-enoyl-ACP:NAD+ oxidoreductase (A-specific) | NADH + H+ + 13-methyl-trans-tetra-dec-2-enoyl-ACP -> NAD + 13-methyl-tetra-decanoyl-ACP | cytosol | 1.3.1.0 | 575599_._3_._peg_._1200 | -
rxn05404_c: 13-methyl-tetra-decanoyl-ACP:malonyl-[acyl-carrier-protein] C-acyltransferase (decarboxylating) | Malonyl-acyl-carrierprotein- + 13-methyl-tetra-decanoyl-ACP -> CO2 + ACP + 15-methyl-3-oxo-hexa-decanoyl-ACP | cytosol | 2.3.1.0 | 575599_._3_._peg_._1206 and 575599_._3_._peg_._1210 | -
rxn05405_c: 15-methyl-3-oxo-hexa-decanoyl-ACP:NADP+ oxidoreductase | NADPH + H+ + 15-methyl-3-oxo-hexa-decanoyl-ACP -> NADP + 15-methyl-3-hydroxy-hexa-decanoyl-ACP | cytosol | 1.1.1.0 | - | -
rxn05406_c: 15-methyl-3-hydroxy-hexa-decanoyl-ACP hydro-lyase | 15-methyl-3-hydroxy-hexa-decanoyl-ACP -> H2O + 15-methyl-trans-hexa-dec-2-enoyl-ACP | cytosol | 4.2.1.0 | - | -
rxn05444_c: 15-methyl-trans-hexa-dec-2-enoyl-ACP:NAD+ oxidoreductase (A-specific) | NADH + H+ + 15-methyl-trans-hexa-dec-2-enoyl-ACP -> NAD + 15-methyl-hexa-decanoyl-ACP | cytosol | 1.3.1.0 | 575599_._3_._peg_._1200 | -
rxn05360_c: 4-methyl-3-oxo-hexanoyl-ACP:NADP+ oxidoreductase | NADPH + H+ + 4-methyl-3-oxo-hexanoyl-ACP -> NADP + 4-methyl-3-hydroxy-hexanoyl-ACP | cytosol | 1.1.1.0 | - | -
rxn05361_c: 4-methyl-3-hydroxy-hexanoyl-ACP hydro-lyase | 4-methyl-3-hydroxy-hexanoyl-ACP -> H2O + 4-methyl-trans-hex-2-enoyl-ACP | cytosol | 4.2.1.0 | - | -
rxn05433_c: 4-methyl-trans-hex-2-enoyl-ACP:NAD+ oxidoreductase (A-specific) | NADH + H+ + 4-methyl-trans-hex-2-enoyl-ACP -> NAD + 4-methyl-hexanoyl-ACP | cytosol | 1.3.1.0 | 575599_._3_._peg_._1200 | -
rxn05363_c: 4-methyl-hexanoyl-ACP:malonyl-[acyl-carrier-protein] C-acyltransferase (decarboxylating) | Malonyl-acyl-carrierprotein- + 4-methyl-hexanoyl-ACP -> CO2 + ACP + 6-methyl-3-oxo-octanoyl-ACP | cytosol | 2.3.1.0 | 575599_._3_._peg_._1206 and 575599_._3_._peg_._1210 | -
rxn05364_c: 6-methyl-3-oxo-octanoyl-ACP:NADP+ oxidoreductase | NADPH + H+ + 6-methyl-3-oxo-octanoyl-ACP -> NADP + 6-methyl-3-hydroxy-octanoyl-ACP | cytosol | 1.1.1.0 | - | -
rxn05365_c: 6-methyl-3-hydroxy-octanoyl-ACP hydro-lyase | 6-methyl-3-hydroxy-octanoyl-ACP -> H2O + 6-methyl-trans-oct-2-enoyl-ACP | cytosol | 4.2.1.0 | - | -
rxn05434_c: 6-methyl-trans-oct-2-enoyl-ACP:NAD+ oxidoreductase (A-specific) | NADH + H+ + 6-methyl-trans-oct-2-enoyl-ACP -> NAD + 6-methyl-octanoyl-ACP | cytosol | 1.3.1.0 | 575599_._3_._peg_._1200 | -
rxn05367_c: 6-methyl-octanoyl-ACP:malonyl-[acyl-carrier-protein] C-acyltransferase (decarboxylating) | Malonyl-acyl-carrierprotein- + 6-methyl-octanoyl-ACP -> CO2 + ACP + 8-methyl-3-oxo-decanoyl-ACP | cytosol | 2.3.1.0 | 575599_._3_._peg_._1206 and 575599_._3_._peg_._1210 | -
rxn05368_c: 8-methyl-3-oxo-decanoyl-ACP:NADP+ oxidoreductase | NADPH + H+ + 8-methyl-3-oxo-decanoyl-ACP -> NADP + 8-methyl-3-hydroxy-decanoyl-ACP | cytosol | 1.1.1.0 | - | -
rxn05369_c: 8-methyl-3-hydroxy-decanoyl-ACP hydro-lyase | 8-methyl-3-hydroxy-decanoyl-ACP -> H2O + 8-methyl-trans-dec-2-enoyl-ACP | cytosol | 4.2.1.0 | - | -
rxn05435_c: 8-methyl-trans-dec-2-enoyl-ACP:NAD+ oxidoreductase (A-specific) | NADH + H+ + 8-methyl-trans-dec-2-enoyl-ACP -> NAD + 8-methyl-decanoyl-ACP | cytosol | 1.3.1.0 | 575599_._3_._peg_._1200 | -
rxn05371_c: 8-methyl-decanoyl-ACP:malonyl-[acyl-carrier-protein] C-acyltransferase (decarboxylating) | Malonyl-acyl-carrierprotein- + 8-methyl-decanoyl-ACP -> CO2 + ACP + 10-methyl-3-oxo-dodecanoyl-ACP | cytosol | 2.3.1.0 | 575599_._3_._peg_._1206 and 575599_._3_._peg_._1210 | -
rxn05372_c: 10-methyl-3-oxo-dodecanoyl-ACP:NADP+ oxidoreductase | NADPH + H+ + 10-methyl-3-oxo-dodecanoyl-ACP -> NADP + 10-methyl-3-hydroxy-dodecanoyl-ACP | cytosol | 1.1.1.0 | - | -
rxn05373_c: 10-methyl-3-hydroxy-dodecanoyl-ACP hydro-lyase | 10-methyl-3-hydroxy-dodecanoyl-ACP -> H2O + 10-methyl-trans-dodec-2-enoyl-ACP | cytosol | 4.2.1.0 | - | -
rxn05436_c: 10-methyl-trans-dodec-2-enoyl-ACP:NAD+ oxidoreductase (A-specific) | NADH + H+ + 10-methyl-trans-dodec-2-enoyl-ACP -> NAD + 10-methyl-dodecanoyl-ACP | cytosol | 1.3.1.0 | 575599_._3_._peg_._1200 | -
rxn05375_c: 10-methyl-dodecanoyl-ACP:malonyl-[acyl-carrier-protein] C-acyltransferase (decarboxylating) | Malonyl-acyl-carrierprotein- + 10-methyl-dodecanoyl-ACP -> CO2 + ACP + 12-methyl-3-oxo-tetra-decanoyl-ACP | cytosol | 2.3.1.0 | 575599_._3_._peg_._1206 and 575599_._3_._peg_._1210 | -
rxn05376_c: 12-methyl-3-oxo-tetra-decanoyl-ACP:NADP+ oxidoreductase | NADPH + H+ + 12-methyl-3-oxo-tetra-decanoyl-ACP -> NADP + 12-methyl-3-hydroxy-tetra-decanoyl-ACP | cytosol | 1.1.1.0 | - | -
rxn05377_c: 12-methyl-3-hydroxy-tetra-decanoyl-ACP hydro-lyase | 12-methyl-3-hydroxy-tetra-decanoyl-ACP -> H2O + 12-methyl-trans-tetra-dec-2-enoyl-ACP | cytosol | 4.2.1.0 | - | -
rxn05437_c: 12-methyl-trans-tetra-dec-2-enoyl-ACP:NAD+ oxidoreductase (A-specific) | NADH + H+ + 12-methyl-trans-tetra-dec-2-enoyl-ACP -> NAD + 12-methyl-tetra-decanoyl-ACP | cytosol | 1.3.1.0 | 575599_._3_._peg_._1200 | -
rxn05379_c: 12-methyl-tetra-decanoyl-ACP:malonyl-[acyl-carrier-protein] C-acyltransferase (decarboxylating) | Malonyl-acyl-carrierprotein- + 12-methyl-tetra-decanoyl-ACP -> CO2 + ACP + 14-methyl-3-oxo-hexa-decanoyl-ACP | cytosol | 2.3.1.0 | 575599_._3_._peg_._1206 and 575599_._3_._peg_._1210 | -
rxn05380_c: 14-methyl-3-oxo-hexa-decanoyl-ACP:NADP+ oxidoreductase | NADPH + H+ + 14-methyl-3-oxo-hexa-decanoyl-ACP -> NADP + 14-methyl-3-hydroxy-hexa-decanoyl-ACP | cytosol | 1.1.1.0 | - | -
rxn05381_c: 14-methyl-3-hydroxy-hexa-decanoyl-ACP hydro-lyase | 14-methyl-3-hydroxy-hexa-decanoyl-ACP -> H2O + 14-methyl-trans-hexa-dec-2-enoyl-ACP | cytosol | 4.2.1.0 | - | -
rxn05438_c: 14-methyl-trans-hexa-dec-2-enoyl-ACP:NAD+ oxidoreductase (A-specific) | NADH + H+ + 14-methyl-trans-hexa-dec-2-enoyl-ACP -> NAD + 14-methyl-hexa-decanoyl-ACP | cytosol | 1.3.1.0 | 575599_._3_._peg_._1200 | -
rxn13783_c: DNA replication | -> DNA replication | cytosol | - | 575599_._3_._peg_._1232 and 575599_._3_._peg_._1238 and 575599_._3_._peg_._1508 and 575599_._3_._peg_._1570 and 575599_._3_._peg_._1585 and 575599_._3_._peg_._1646 and 575599_._3_._peg_._219 and 575599_._3_._peg_._220 and 575599_._3_._peg_._224 and 575599_._3_._peg_._241 and 575599_._3_._peg_._250 and 575599_._3_._peg_._251 and 575599_._3_._peg_._256 and 575599_._3_._peg_._402 and 575599_._3_._peg_._403 and 575599_._3_._peg_._406 and 575599_._3_._peg_._407 and 575599_._3_._peg_._409 and 575599_._3_._peg_._837 | -
rxn03046_c: ATP:guanidinoethyyl-methyl-phosphate phosphotransferase | ATP + Guanidinoethyl methyl phosphate <-> ADP + H+ + N'-Phosphoguanidinoethyl methyl phosphate | cytosol | 2.7.3.7 | 575599_._3_._peg_._1227 | -
rxn02898_c: O-Succinylbenzoyl-CoA 1,4-dihydroxy-2-naphthoate-lyase | Succinylbenzoyl-CoA -> CoA + 1-4-Dihydroxy-2-naphthoate | cytosol | 4.1.3.36 | 575599_._3_._peg_._140 | -
rxn00771_c: ATP:D-ribose-5-phosphate 1-phosphotransferase | ATP + H+ + ribose-5-phosphate <-> ADP + Ribose 1,5-bisphosphate | cytosol | 2.7.1.18 | 575599_._3_._peg_._1309 | -
rxn10304_c: isopentadecanoyl-lipoteichoic acid synthesis (n=24), linked, glucose substituted | 24 UDP-glucose + Isopentadecanoyllipoteichoic acid (n=24), linked, unsubstituted <-> 24 UDP + Isopentadecanoyllipoteichoic acid (n=24), linked, glucose substituted | cytosol | 2.4.1.52 | 575599_._3_._peg_._452 or 575599_._3_._peg_._453 | -
rxn03463_c: rxn03463 | CMP-N-acetylneuraminate + GT1a <-> CMP + H+ + GQ1 | cytosol | 2.4.99.8 | 575599_._3_._peg_._1562 | -
rxn03465_c: Acylneuraminyl hydrolase | Neu5Ac + GT1b <-> H2O + GQ1 | cytosol | 3.2.1.18 | 575599_._3_._peg_._303 | -
rxn00816_c: Lactose galactohydrolase | H2O + LACT <-> D-Glucose + Galactose | cytosol | 3.2.1.108, 3.2.1.23 | 575599_._3_._peg_._1274 or 575599_._3_._peg_._1273 | -
rxn08934_c: Maltodextrin glucosidase (maltopentaose) | H2O + Maltopentaose <-> D-Glucose + Maltotetraose | cytosol | - | 575599_._3_._peg_._63 | -
rxn08935_c: Maltodextrin glucosidase (maltohexaose) | H2O + Maltohexaose <-> D-Glucose + Maltopentaose | cytosol | - | 575599_._3_._peg_._63 | -
rxn08933_c: Maltodextrin glucosidase (maltotetraose) | H2O + Maltotetraose <-> D-Glucose + Amylotriose | cytosol | - | 575599_._3_._peg_._63 | -
rxn00223_c: D-glucose aldose-ketose-isomerase | D-Glucose <-> D-Fructose | cytosol | 5.3.1.5 | 575599_._3_._peg_._1115 or 575599_._3_._peg_._1292 | -
rxn00547_c: ATP:D-fructose 6-phosphotransferase | ATP + D-Fructose <-> ADP + H+ + D-fructose-6-phosphate | cytosol | 2.7.1.1, 2.7.1.4 | 575599_._3_._peg_._517 | -
rxn00557_c: ITP:D-fructose-6-phosphate 1-phosphotransferase | ITP + D-fructose-6-phosphate <-> H+ + IDP + D-fructose-1,6-bisphosphate | cytosol | 2.7.1.11 | 575599_._3_._peg_._1475 or 575599_._3_._peg_._776 | -
rxn00556_c: UTP:D-fructose-6-phosphate 1-phosphotransferase | UTP + D-fructose-6-phosphate <-> UDP + H+ + D-fructose-1,6-bisphosphate | cytosol | 2.7.1.11 | 575599_._3_._peg_._1475 or 575599_._3_._peg_._776 | -
rxn04043_c: ADP:D-fructose-6-phosphate 1-phosphotransferase | ADP + D-fructose-6-phosphate <-> AMP + 2 H+ + D-fructose-1,6-bisphosphate | cytosol | 2.7.1.146 | 575599_._3_._peg_._520 or 575599_._3_._peg_._568 or 575599_._3_._peg_._572 | -